E. coli iJR904 (bioasp/meneco-pp): Arginine and proline metabolism
Organism: an organism or community that the file does not name
30 reactions.
The model file names no subsystems; reactions are grouped by the subsystem or pathway that their identifiers have in BiGG, VMH, KEGG or MetaCyc, so a group may be only a fragment of its pathway.

1. 4-aminobutyrate transaminase (ABTA), EC 2.6.1.19
   4-Aminobutanoate + 2-Oxoglutarate → glu-L + Succinic semialdehyde  (cytosol)

2. N-acetylglutamate synthase (ACGS), EC 2.3.1.1
   Acetyl-CoA + glu-L → H+ + N-Acetyl-L-glutamate + Coenzyme A  (cytosol)

3. Acetylglutamate kinase (ACGK), EC 2.7.2.8
   N-Acetyl-L-glutamate + ATP C10H12N5O13P3 → ADP C10H12N5O10P2 + N-Acetyl-L-glutamyl 5-phosphate  (cytosol)

4. N-acetyl-g-glutamyl-phosphate reductase (AGPR), EC 1.2.1.38
   N-Acetyl-L-glutamate 5-semialdehyde + Nicotinamide adenine dinucleotide phosphate + Phosphate ⇌ H+ + Nicotinamide adenine dinucleotide phosphate - reduced + N-Acetyl-L-glutamyl 5-phosphate  (cytosol)

5. Acetylornithine transaminase (ACOTA), EC 2.6.1.11
   N2-Acetyl-L-ornithine + 2-Oxoglutarate ⇌ glu-L + N-Acetyl-L-glutamate 5-semialdehyde  (cytosol)

6. N-acetylornithine deacetylase (NACODA)
   N-Acetyl-L-glutamate 5-semialdehyde + H2O → L-Glutamate 5-semialdehyde + Acetate  (cytosol)

7. Glutamate 5-kinase (GLU5K), EC 2.7.2.11
   ATP C10H12N5O13P3 + glu-L → ADP C10H12N5O10P2 + L-Glutamate 5-phosphate  (cytosol)

8. Glutamate-5-semialdehyde dehydrogenase (G5SD), EC 1.2.1.41
   L-Glutamate 5-phosphate + H+ + Nicotinamide adenine dinucleotide phosphate - reduced → L-Glutamate 5-semialdehyde + Nicotinamide adenine dinucleotide phosphate + Phosphate  (cytosol)

9. Succinate-semialdehyde dehydrogenase (NAD) (SSALx), EC 1.2.1.16, 1.2.1.24
   H2O + Nicotinamide adenine dinucleotide + Succinic semialdehyde → Succinate + 2 H+ + Nicotinamide adenine dinucleotide - reduced  (cytosol)

10. Acetylornithine deacetylase (ACODA), EC 3.5.1.14, 3.5.1.16
   N2-Acetyl-L-ornithine + H2O → Acetate + Ornithine  (cytosol)

11. Ornithine carbamoyltransferase (OCBT), EC 2.1.3.3
   Carbamoyl phosphate + Ornithine ⇌ H+ + citr-L + Phosphate  (cytosol)

12. Ornithine Decarboxylase (ORNDC), EC 4.1.1.17
   H+ + Ornithine → Putrescine + CO2  (cytosol)

13. Spermidine synthase (SPMS), EC 2.5.1.16
   S-Adenosylmethioninamine + Putrescine → H+ + 5-Methylthioadenosine + Spermidine  (cytosol)

14. Glutathionylspermidine synthetase (GSPMDS), EC 6.3.1.8, 6.3.1.9
   ATP C10H12N5O13P3 + Reduced glutathione + Spermidine → ADP C10H12N5O10P2 + H+ + Glutathionylspermidine + Phosphate  (cytosol)

15. Spermidine acetyltransferase (N8) (SPMDAT2), EC 2.3.1.57, 2.6.1.29
   Acetyl-CoA + Spermidine → H+ + N8-Acetylspermidine + Coenzyme A  (cytosol)

16. Ornithine transaminase (ORNTA), EC 2.6.1.13
   2-Oxoglutarate + Ornithine → L-Glutamate 5-semialdehyde + glu-L  (cytosol)

17. ADMDCr
   S-Adenosyl-L-methionine + H+ ⇌ CO2 + S-Adenosylmethioninamine  (cytosol)

18. Argininosuccinate lyase (ARGSL), EC 4.3.2.1
   N(omega)-(L-Arginino)succinate ⇌ arg-L + Fumarate  (cytosol)

19. Arginine decarboxylase (ARGDC), EC 4.1.1.19
   arg-L + H+ → CO2 + Agmatine  (cytosol)

20. Agmatinase (AGMT), EC 3.5.3.11
   Agmatine + H2O → Urea CH4N2O + Putrescine  (cytosol)

21. Arginine succinyltransferase (AST), EC 2.3.1.109
   arg-L + Succinyl-CoA → N2-Succinyl-L-arginine + H+ + Coenzyme A  (cytosol)

22. CBMK
   ATP C10H12N5O13P3 + CO2 + Ammonium → ADP C10H12N5O10P2 + 2 H+ + Carbamoyl phosphate  (cytosol)

23. Carbamoyl-phosphate synthase (glutamine-hydrolysing) (CBPS), EC 6.3.5.5
   2 ATP C10H12N5O13P3 + gln-L + H2O + Bicarbonate → 2 ADP C10H12N5O10P2 + 2 H+ + glu-L + Carbamoyl phosphate + Phosphate  (cytosol)

24. 5-methylthioribose-1-phosphate isomerase (MTRI), EC 5.3.1.23
   5-Methylthio-5-deoxy-D-ribose 1-phosphate ⇌ 5-Methylthio-5-deoxy-D-ribulose 1-phosphate  (cytosol)

25. 5-Methylthio-5-deoxy-D-ribulose 1-phosphate dehydratase (MDRPD), EC 4.2.1.109
   5-Methylthio-5-deoxy-D-ribulose 1-phosphate → H2O + 2,3-diketo-5-methylthio-1-phosphopentane  (cytosol)

26. 2,3-diketo-5-methylthio-1-phosphopentane degradation reaction (DKMPPD)
   2,3-diketo-5-methylthio-1-phosphopentane + H2O + O2 → 2 H+ + 2-keto-4-methylthiobutyrate + Phosphate + Formate  (cytosol)

27. 2 3 diketo 5 methylthio 1 phosphopentane degradation reaction (DKMPPD2)
   2,3-diketo-5-methylthio-1-phosphopentane + 3 H2O → 6 H+ + 2-keto-4-methylthiobutyrate + Phosphate + Formate  (cytosol)

28. 1-pyrroline-5-carboxylate dehydrogenase (P5CD), EC 1.2.1.88, 1.5.1.12
   1-Pyrroline-5-carboxylate + 2 H2O + Nicotinamide adenine dinucleotide → H+ + glu-L + Nicotinamide adenine dinucleotide - reduced  (cytosol)

29. Pyrroline-5-carboxylate reductase (P5CR), EC 1.5.1.2
   1-Pyrroline-5-carboxylate + 2 H+ + Nicotinamide adenine dinucleotide phosphate - reduced → pro-L + Nicotinamide adenine dinucleotide phosphate  (cytosol)

30. Succinylglutamic semialdehyde dehydrogenase (SGSAD), EC 1.2.1.71
   H2O + Nicotinamide adenine dinucleotide + N2-Succinyl-L-glutamate 5-semialdehyde → 2 H+ + N2-Succinyl-L-glutamate + Nicotinamide adenine dinucleotide - reduced  (cytosol)